One subsystem of AGORA2 Streptococcus gallolyticus subsp gallolyticus TX20005, a genome-scale metabolic model of Streptococcus gallolyticus subsp gallolyticus TX20005, version 2.01: 148 reactions and 124 genes.

reaction | equation | compartment | EC | gene rule | PMID
Demand for ATP, Cytosolic | ATP + H2O -> ADP + H+ + phosphate | cytosol | - | - | -
DNA replication | -> DNA replication | cytosol | - | HMPREF9352_RS04850 and (HMPREF9352_RS05230 or HMPREF9352_RS05840) and HMPREF9352_RS08465 and HMPREF9352_RS04785 and (HMPREF9352_RS09085 or ssb or FOC63_RS04690 or FOC63_RS02230 or HMPREF9352_RS01905) and HMPREF9352_RS10760 and (HMPREF9352_RS08460 or scpB) and HMPREF9352_RS08565 and HMPREF9352_RS03765 and HMPREF9352_RS03830 and unknown gene and HMPREF9352_RS08235 and HMPREF9352_RS02150 and (dnaG or HMPREF9352_RS06825) and (gyrB or HMPREF9352_RS07260) and HMPREF9352_RS10755 and HMPREF9352_RS03205 and unknown gene and HMPREF9352_RS07640 and (gyrA or HMPREF9352_RS05555) and (topA or HMPREF9352_RS05390) and HMPREF9352_RS04780 and HMPREF9352_RS02985 | -
Protein biosynthesis | -> Protein biosynthesis | cytosol | - | HMPREF9352_RS09500 and HMPREF9352_RS10490 and HMPREF9352_RS09505 and HMPREF9352_RS00385 and HMPREF9352_RS00210 and HMPREF9352_RS00230 and HMPREF9352_RS06835 and HMPREF9352_RS10525 and HMPREF9352_RS00285 and HMPREF9352_RS01115 and HMPREF9352_RS10515 and HMPREF9352_RS00250 and HMPREF9352_RS00335 and HMPREF9352_RS03940 and HMPREF9352_RS01665 and HMPREF9352_RS02315 and HMPREF9352_RS03270 and HMPREF9352_RS10600 and HMPREF9352_RS00260 and HMPREF9352_RS02850 and HMPREF9352_RS00240 and HMPREF9352_RS05605 and HMPREF9352_RS06145 and HMPREF9352_RS09080 and HMPREF9352_RS00255 and HMPREF9352_RS01445 and HMPREF9352_RS08035 and HMPREF9352_RS00295 and HMPREF9352_RS01110 and HMPREF9352_RS08895 and HMPREF9352_RS00325 and HMPREF9352_RS00220 and HMPREF9352_RS00215 and HMPREF9352_RS06540 and (HMPREF9352_RS09400 or HMPREF9352_RS00265) and HMPREF9352_RS00280 and HMPREF9352_RS08900 and HMPREF9352_RS00270 and HMPREF9352_RS00225 and HMPREF9352_RS06620 and HMPREF9352_RS10320 and HMPREF9352_RS10585 and HMPREF9352_RS09860 and HMPREF9352_RS07320 and (HMPREF9352_RS02155 or fmt) and HMPREF9352_RS01040 and HMPREF9352_RS00235 and HMPREF9352_RS00195 and HMPREF9352_RS01230 and HMPREF9352_RS01075 and unknown gene and HMPREF9352_RS08120 and HMPREF9352_RS01660 and HMPREF9352_RS07800 and HMPREF9352_RS10705 and HMPREF9352_RS10530 and HMPREF9352_RS00200 and HMPREF9352_RS00290 and HMPREF9352_RS00275 and HMPREF9352_RS03930 and HMPREF9352_RS00320 and HMPREF9352_RS09955 and HMPREF9352_RS09090 and HMPREF9352_RS10535 and HMPREF9352_RS07500 and HMPREF9352_RS00245 and HMPREF9352_RS06630 and HMPREF9352_RS06140 and HMPREF9352_RS06715 and HMPREF9352_RS03690 and HMPREF9352_RS00315 and (tilS or HMPREF9352_RS10815) and HMPREF9352_RS00205 and HMPREF9352_RS00635 and HMPREF9352_RS07280 and HMPREF9352_RS06710 and HMPREF9352_RS08890 | -
RNA transcription | -> RNA transcription | cytosol | - | unknown genes and HMPREF9352_RS06415 and HMPREF9352_RS07660 and (rnc or HMPREF9352_RS07645) and HMPREF9352_RS06510 and HMPREF9352_RS07655 and (rpoD or HMPREF9352_RS06820) and HMPREF9352_RS00395 and HMPREF9352_RS00400 and HMPREF9352_RS00330 and (HMPREF9352_RS09900 or rnpA) and HMPREF9352_RS01565 | -
Boundary reactions, cytosol, leaves the system: 4-Hydroxy-benzyl alcohol; 5-deoxyribose; Hydroquinone; Sodium; Biotin; 5-Deoxyadenosine; teichuronic acid (GlcA + GalNac, 45 repeating unit).
Boundary reactions, cytosol, both ways: 4,5-dihydroxy-2,3-pentanedione; Produced biomass; Peptidoglycan polymer (n-1 subunits); Sulfur.
Boundary reactions, extracellular space, both ways: 1,2-Diacyl-sn-glycerol (dioctadecanoyl, n-C18:0); meso-2,6-Diaminoheptanedioate; 7-Aminoclonazepam; chenodeoxycholate; L-cysteate(1-); Tyr-194 of apo-glycogenin protein (primer for glycogen synthesis); Acetate; Acetaldehyde; N-acetyl-D-glucosamine; (R)-Acetoin; L-alanyl-L-aspartate; L-alanyl-L-glutamine; L-alanyl-L-glutamate; L-alanylglycine; L-alanyl-L-histidine; L-alanyl-L-leucine; L-alanyl-L-threonine; 7-Amino Nitrozepam; L-arabinose; Arbutin; L-arginine; Biotin; butanesulfonate; benzoate; Benzamide; calcium(2+); Cadmium; cellobiose; L-cysteinylglycine; Chloramphenicol; Cholate; Chloride; Carbon dioxide; Co2+; Cu2+; L-cysteine; Clonazepam; deoxycholic acid; glycochenodeoxycholate; Diacetyl; ethanesulfonate; Ethanol; Fe2+; Fe3+; Ferrichrome; Folate; Formate; D-Fructose; galactitol; D-Glucosamine; glycocholate; D-glucose; L-glutamine; L-glutamate; Glycine; Glycyl-L-asparagine; Glycyl-L-aspartate; glycine betaine; Gly-Cys; Glycyl-L-glutamine; Glycyl-L-glutamate; glycogen, structure 2 (glycogenin-1,6-{7[1,4-Glc], 4[1,4-Glc]}); glycogen, structure 4 (glycogenin-1,6-{2[1,4-Glc], [1,4-Glc]}); glycogen, structure 5 (glycogenin-2[1,4-Glc]); Glycylleucine; Glycyl-L-methionine; Glycylphenylalanine; Glycylproline; Glycyl-L-tyrosine; proton; Water; hexanesulfonate; Hg2+; L-isoleucine; Isethionic acid; potassium; L-lactate; Lactose; L-leucine; L-lysine; Maltose; Maltohexaose; maltotriose; D-Mannose; D-Methionine; L-methionine; L-methionyl-L-alanine; L-methionine-R-sulfoxide; L-Methionine Sulfoxide; magnesium; Mn2+; D-Mannitol; 3-(n-Morpholino)Propanesulfonic Acid; Menaquinone 7; methanesulfonate; Sodium; Nicotinate; Nitrosochloramphenicol; Ammonium; Nitrazepam, Benzalin, Neozepam; O2; Ornithine; Lead; Protoheme; hydrogenphosphate; (R)-Pantothenate; L-proline; Putrescine; Pyridoxine; Ubiquinone-8; Riboflavin; Salicin; D-glucitol; L-serine; Siroheme; sulfate; Spermidine; starch, structure 1 (1,6-{7[1,4-Glc], 4[1,4-Glc]}); starch, structure 2 (1,6-{2[1,4-Glc], [1,4-Glc]}); Stachyose; Succinate; Sucrose; sulfoacetate; Taurine; taurocholate; taurochenodeoxycholate; Taurodeoxycholic acid; Thiamin; Trehalose; uracil; L-valine; Xanthine; Zinc.

Genes: HMPREF9352_RS04850, HMPREF9352_RS05230, HMPREF9352_RS05840, HMPREF9352_RS08465, HMPREF9352_RS04785, HMPREF9352_RS09085, ssb, FOC63_RS04690, FOC63_RS02230, HMPREF9352_RS01905, HMPREF9352_RS10760, HMPREF9352_RS08460, scpB, HMPREF9352_RS08565, HMPREF9352_RS03765, HMPREF9352_RS03830, HMPREF9352_RS08235, HMPREF9352_RS02150, dnaG, HMPREF9352_RS06825, gyrB, HMPREF9352_RS07260, HMPREF9352_RS10755, HMPREF9352_RS03205, HMPREF9352_RS07640, gyrA, HMPREF9352_RS05555, topA, HMPREF9352_RS05390, HMPREF9352_RS04780, HMPREF9352_RS02985, HMPREF9352_RS09500, HMPREF9352_RS10490, HMPREF9352_RS09505, HMPREF9352_RS00385, HMPREF9352_RS00210, HMPREF9352_RS00230, HMPREF9352_RS06835, HMPREF9352_RS10525, HMPREF9352_RS00285, HMPREF9352_RS01115, HMPREF9352_RS10515, HMPREF9352_RS00250, HMPREF9352_RS00335, HMPREF9352_RS03940, HMPREF9352_RS01665, HMPREF9352_RS02315, HMPREF9352_RS03270, HMPREF9352_RS10600, HMPREF9352_RS00260, HMPREF9352_RS02850, HMPREF9352_RS00240, HMPREF9352_RS05605, HMPREF9352_RS06145, HMPREF9352_RS09080, HMPREF9352_RS00255, HMPREF9352_RS01445, HMPREF9352_RS08035, HMPREF9352_RS00295, HMPREF9352_RS01110, HMPREF9352_RS08895, HMPREF9352_RS00325, HMPREF9352_RS00220, HMPREF9352_RS00215, HMPREF9352_RS06540, HMPREF9352_RS09400, HMPREF9352_RS00265, HMPREF9352_RS00280, HMPREF9352_RS08900, HMPREF9352_RS00270, HMPREF9352_RS00225, HMPREF9352_RS06620, HMPREF9352_RS10320, HMPREF9352_RS10585, HMPREF9352_RS09860, HMPREF9352_RS07320, HMPREF9352_RS02155, fmt, HMPREF9352_RS01040, HMPREF9352_RS00235, HMPREF9352_RS00195, HMPREF9352_RS01230, HMPREF9352_RS01075, HMPREF9352_RS08120, HMPREF9352_RS01660, HMPREF9352_RS07800, HMPREF9352_RS10705, HMPREF9352_RS10530, HMPREF9352_RS00200, HMPREF9352_RS00290, HMPREF9352_RS00275, HMPREF9352_RS03930, HMPREF9352_RS00320, HMPREF9352_RS09955, HMPREF9352_RS09090, HMPREF9352_RS10535, HMPREF9352_RS07500, HMPREF9352_RS00245, HMPREF9352_RS06630, HMPREF9352_RS06140, HMPREF9352_RS06715, HMPREF9352_RS03690, HMPREF9352_RS00315, tilS, HMPREF9352_RS10815, HMPREF9352_RS00205, HMPREF9352_RS00635, HMPREF9352_RS07280, HMPREF9352_RS06710, HMPREF9352_RS08890, HMPREF9352_RS06415, HMPREF9352_RS07660, rnc, HMPREF9352_RS07645, HMPREF9352_RS06510, HMPREF9352_RS07655, rpoD, HMPREF9352_RS06820, HMPREF9352_RS00395, HMPREF9352_RS00400, HMPREF9352_RS00330, HMPREF9352_RS09900, rnpA, HMPREF9352_RS01565

Subsystem: Exchange/demand reaction